Cardiolipin Biosynthesis CL(18:1(9Z)/20:0/20:1(13Z)/22:1(13Z)) (SMP0081713, PW082729)

Organism: Arabidopsis thaliana
Category: Metabolic

Summary:
Cardiolipin (CL) is an important component of the inner mitochondrial membrane, and it is essential for the optimal function of numerous enzymes that are involved in mitochondrial energy metabolism (Wikipedia). Cardiolipin biosynthesis occurs mainly in the mitochondria. All membrane-localized enzymes are coloured dark green in the image. First, dihydroxyacetone phosphate (or glycerone phosphate) from glycolysis is used by the chloroplastic enzyme glycerol-3-phosphate dehydrogenase [NAD(+)] to synthesize sn-glycerol 3-phosphate. Second, the mitochondrial enzyme glycerol-3-phosphate acyltransferase esterifies an acyl-group to the sn-1 position of sn-glycerol 3-phosphate to form 1-acyl-sn-glycerol 3-phosphate (lysophosphatidic acid or LPA). Third, the enzyme 1-acyl-sn-glycerol-3-phosphate acyltransferase converts LPA into phosphatidic acid (PA or 1,2-diacyl-sn-glycerol 3-phosphate) by esterifying an acyl-group to the sn-2 position of the glycerol backbone. PA is then transferred to the inner mitochondrial membrane to continue cardiolipin synthesis. Fourth, magnesium-dependent phosphatidate cytidylyltransferase catalyzes the conversion of PA into CDP-diacylglycerol. Fifth, CDP-diacylglycerol--glycerol-3-phosphate 3-phosphatidyltransferase synthesizes phosphatidylglycerophosphate (PGP). Sixth, phosphatidylglycerophosphatase and protein-tyrosine phosphatase dephosphorylates PGP to form phosphatidylglycerol (PG). Last, cardiolipin synthase catalyzes the synthesis of cardiolipin by transferring a phosphatidyl group from a second CDP-diacylglycerol to PG. It requires a divalent metal cation cofactor.

Steps:
1. NADH + Dihydroxyacetone phosphate + Hydrogen Ion => NAD + Glycerol 3-phosphate; catalysed by Glycerol-3-phosphate dehydrogenase [NAD(+)], chloroplastic (DHAPRD)
2. Oleoyl-CoA + Glycerol 3-phosphate => Coenzyme A + LPA(18:1(9Z)/0:0); catalysed by glycerol-3-phosphate acyltransferase 1 (GPAT1)
3. Eicosanoyl-CoA + LPA(18:1(9Z)/0:0) => Coenzyme A + PA(18:1(9Z)/20:0); catalysed by 1-acyl-sn-glycerol-3-phosphate acyltransferase 3 (LPAT3)
4. Transport: PA(18:1(9Z)/20:0) [Mitochondrial Outer Membrane] => PA(18:1(9Z)/20:0) [Mitochondrial Inner Membrane]
5. Cytidine triphosphate + PA(18:1(9Z)/20:0) => CDP-DG(18:1(9Z)/20:0) + Pyrophosphate; catalysed by Phosphatidate cytidylyltransferase 1 (CDS1); EC 2.7.7.41
6. CDP-DG(18:1(9Z)/20:0) + Glycerol 3-phosphate => Cytidine monophosphate + PGP(18:1(9Z)/20:0); catalysed by CDP-diacylglycerol--glycerol-3-phosphate 3-phosphatidyltransferase 1, chloroplastic (PGP1); EC 2.7.8.5
7. Water + PGP(18:1(9Z)/20:0) => PG(18:1(9Z)/20:0) + Phosphate; catalysed by Putative dual specificity protein phosphatase DSP8 (AT2G35680)
8. PG(18:1(9Z)/20:0) + CDP-DG(20:1(13Z)/22:1(13Z)) => Cytidine monophosphate + CL(18:1(9Z)/20:0/20:1(13Z)/22:1(13Z)); catalysed by Cardiolipin synthase (CMP-forming), mitochondrial (CLS)

Linked pathways:
Glycolysis via Dihydroxyacetone phosphate

Proteins:
Cardiolipin synthase (CMP-forming), mitochondrial (CLS, Q93YW7); Phosphatidate cytidylyltransferase 1 (CDS1, O04928); 1-acyl-sn-glycerol-3-phosphate acyltransferase 3 (LPAT3, Q9SYC8); Putative dual specificity protein phosphatase DSP8 (AT2G35680, Q9ZQP1); glycerol-3-phosphate acyltransferase 1 (GPAT1, Q9SHJ5); CDP-diacylglycerol--glycerol-3-phosphate 3-phosphatidyltransferase 1, chloroplastic (PGP1, O80952); Glycerol-3-phosphate dehydrogenase [NAD(+)] 1, chloroplastic (DHAPRD, Q9SCX9)

Metabolites:
CDP-DG(18:1(9Z)/20:0); CDP-DG(20:1(13Z)/22:1(13Z)); CL(18:1(9Z)/20:0/20:1(13Z)/22:1(13Z)); Coenzyme A; Cytidine monophosphate; Cytidine triphosphate; Dihydroxyacetone phosphate; Eicosanoyl-CoA; Glycerol 3-phosphate; Hydrogen Ion; LPA(18:1(9Z)/0:0); NAD; NADH; Oleoyl-CoA; PA(18:1(9Z)/20:0); PG(18:1(9Z)/20:0); PGP(18:1(9Z)/20:0); Phosphate; Pyrophosphate; Water